One subsystem of LPlantarum (Anna-cell/mimeco), a genome-scale metabolic model of an organism or community that the file does not name: 21 reactions and 9 genes.

1. 2-phospho-D-glycerate hydro-lyase (phosphoenolpyruvate-forming), EC 4.2.1.11
   2-Phospho-D-glycerate <-> H2O + Phosphoenolpyruvate  (cytosol)
   Genes: WP_003643976.1 or WP_013355578.1
   KEGG R00658; MetaNetX MNXR97932

2. ATP:pyruvate 2-O-phosphotransferase, EC 2.7.1.40
   H+ + ADP + Phosphoenolpyruvate -> Pyruvate + ATP  (cytosol)
   Genes: WP_003640603.1
   KEGG R00200; MetaNetX MNXR103371

3. ATP:pyruvate,water phosphotransferase, EC 2.7.9.2
   H2O + Pyruvate + ATP -> Phosphate + 3 H+ + AMP + Phosphoenolpyruvate  (cytosol)
   Genes: WP_013355572.1
   KEGG R00199; MetaNetX MNXR103140

4. GTP:pyruvate 2-O-phosphotransferase, EC 2.7.1.40
   H+ + Phosphoenolpyruvate + GDP -> Pyruvate + GTP  (cytosol)
   Genes: WP_003640603.1
   KEGG R00430; MetaNetX MNXR100460

5. CTP:pyruvate 2-O-phosphotransferase, EC 2.7.1.40
   H+ + Phosphoenolpyruvate + CDP -> Pyruvate + CTP  (cytosol)
   Genes: WP_003640603.1
   KEGG R00572; MetaNetX MNXR103373

6. UTP:pyruvate 2-O-phosphotransferase, EC 2.7.1.40
   H+ + UDP + Phosphoenolpyruvate -> Pyruvate + UTP  (cytosol)
   Genes: WP_003640603.1
   KEGG R00659; MetaNetX MNXR103372

7. ITP:pyruvate 2-O-phosphotransferase, EC 2.7.1.40
   H+ + Phosphoenolpyruvate + IDP -> Pyruvate + ITP  (cytosol)
   Genes: WP_003640603.1
   KEGG R00724; MetaNetX MNXR103374

8. dATP:pyruvate 2-O-phosphotransferase, EC 2.7.1.40
   H+ + Phosphoenolpyruvate + dADP -> Pyruvate + dATP  (cytosol)
   Genes: WP_003640603.1
   KEGG R01138; MetaNetX MNXR97145

9. dGTP:pyruvate 2-O-phosphotransferase, EC 2.7.1.40
   H+ + Phosphoenolpyruvate + dGDP -> Pyruvate + dGTP  (cytosol)
   Genes: WP_003640603.1
   KEGG R01858; MetaNetX MNXR95613

10. NTP:pyruvate O2-phosphotransferase, EC 2.7.1.40
   H+ + Phosphoenolpyruvate + NDP -> Pyruvate + NTP  (cytosol)
   Genes: WP_003640603.1
   KEGG R02320; MetaNetX MNXR107441

11. D-glucose-6-phosphate aldose-ketose-isomerase, EC 5.3.1.9
   D-glucose-6-phosphate <-> D-fructose-6-phosphate  (cytosol)
   Genes: WP_068874296.1
   KEGG R00771; MetaNetX MNXR106678

12. beta-D-Glucose 6-phosphate ketol-isomerase, EC 5.3.1.9
   beta-D-Glucose 6-phosphate <-> D-fructose-6-phosphate  (cytosol)
   Genes: WP_068874296.1

13. D-fructose-1,6-bisphosphate D-glyceraldehyde-3-phosphate-lyase (glycerone-phosphate-forming), EC 4.1.2.13, 4.1.2.7
   D-fructose-1,6-bisphosphate <-> Glycerone-phosphate + Glyceraldehyde3-phosphate  (cytosol)
   Genes: WP_003641904.1
   KEGG R01068; MetaNetX MNXR99459

14. D-glyceraldehyde-3-phosphate aldose-ketose-isomerase, EC 5.3.1.1
   Glyceraldehyde3-phosphate <-> Glycerone-phosphate  (cytosol)
   Genes: WP_003643975.1
   KEGG R01015; MetaNetX MNXR104918

15. Sedoheptulose 1,7-bisphosphate D-glyceraldehyde-3-phosphate-lyase, EC 4.1.2.13, 4.1.2.7
   Sedoheptulose 1,7-bisphosphate <-> Glycerone-phosphate + D-Erythrose4-phosphate  (cytosol)
   Genes: WP_003641904.1
   KEGG R01829; MetaNetX MNXR99461

16. D-Fructose 1-phosphate D-glyceraldehyde-3-phosphate-lyase, EC 4.1.2.13, 4.1.2.7
   D-fructose-1-phosphate <-> Glycerone-phosphate + D-Glyceraldehyde  (cytosol)
   Genes: WP_003641904.1
   KEGG R02568; MetaNetX MNXR99460

17. beta-D-fructose-1,6-bisphosphate D-glyceraldehyde-3-phosphate-lyase (glycerone-phosphate-forming), EC 4.1.2.13, 4.1.2.7
   1,6-di-O-phosphonato-beta-D-fructofuranose <-> Glycerone-phosphate + Glyceraldehyde3-phosphate  (cytosol)
   Genes: WP_003641904.1

18. 2-Phospho-D-glycerate 2,3-phosphomutase, EC 5.4.2.11, 3.1.3.13
   2-Phospho-D-glycerate <-> 3-Phosphoglycerate  (cytosol)
   Genes: WP_003640923.1 or WP_003642405.1
   KEGG R01518; MetaNetX MNXR102547

19. alpha-D-Glucose 6-phosphate ketol-isomerase, EC 5.3.1.9
   D-glucose-6-phosphate <-> beta-D-Glucose 6-phosphate  (cytosol)
   Genes: WP_068874296.1

20. 3-Phospho-D-erythronate hydro-lyase, EC 4.2.1.11
   3-Phospho-D-erythronate <-> H2O + Phosphoenol-4-deoxy-3-tetrulosonate  (cytosol)
   Genes: WP_003643976.1 or WP_013355578.1
   KEGG R04206; MetaNetX MNXR108733

21. alpha-D-Glucose 6-phosphate ketol-isomerase, EC 5.3.1.9
   6-O-phosphonato-alpha-D-glucopyranose <-> 6-O-phosphonato-beta-D-fructofuranose  (cytosol)
   Genes: WP_068874296.1

Subsystem: glycolysis V (Pyrococcus)